Carbon fixation in photosynthetic organisms - Limnohabitans sp. MORI2
KEGG pathway limm00710
Organism: Limnohabitans sp. MORI2 (Prokaryotes > Bacteria > Betaproteobacteria > Limnohabitans)
The steps and any description are KEGG's general ones. This genome's genes are matched to them by orthology.
Only part of this genome's gene assignments is listed here.
Class: Metabolism > Energy metabolism

CAM (Crassulacean acid metabolism), dark (module M00168, complete in this genome):
1) Phosphoenolpyruvate + CO2 => Oxaloacetate. Orthophosphate + Oxaloacetate <=> H2O + Phosphoenolpyruvate + CO2 (R00345, EC 4.1.1.31). Catalysed by phosphoenolpyruvate carboxylase: ppc (LMORI2_13300).
2) Oxaloacetate => (S)-Malate. (S)-Malate + NAD+ <=> Oxaloacetate + NADH + H+ (R00342, EC 1.1.1.37). Catalysed by malate dehydrogenase: mdh (LMORI2_07000).

Reductive pentose phosphate cycle (Calvin cycle) (module M00165, partly present):
1) CO2 + D-Ribulose 1,5-bisphosphate => 3-Phospho-D-glycerate. Reaction R00024.
2) 3-Phospho-D-glycerate => 3-Phospho-D-glyceroyl phosphate. ATP + 3-Phospho-D-glycerate <=> ADP + 3-Phospho-D-glyceroyl phosphate (R01512, EC 2.7.2.3). Catalysed by phosphoglycerate kinase: pgk (LMORI2_23880).
3) 3-Phospho-D-glyceroyl phosphate => D-Glyceraldehyde 3-phosphate. D-Glyceraldehyde 3-phosphate + Orthophosphate + NAD+ <=> 3-Phospho-D-glyceroyl phosphate + NADH + H+ (R01061, EC 1.2.1.12). Catalysed by glyceraldehyde 3-phosphate dehydrogenase (phosphorylating): gapA_1 (LMORI2_24620), gapA_2 (LMORI2_24630).
4) D-Glyceraldehyde 3-phosphate <=> Glycerone phosphate (R01015, EC 5.3.1.1). Catalysed by triosephosphate isomerase (TIM): tpiA (LMORI2_17000).
5) D-Glyceraldehyde 3-phosphate + Glycerone phosphate => D-Fructose 1,6-bisphosphate. D-Fructose 1,6-bisphosphate <=> Glycerone phosphate + D-Glyceraldehyde 3-phosphate (R01068, EC 4.1.2.13). Catalysed by fructose-bisphosphate aldolase, class II: fba (LMORI2_23840).
6) D-Fructose 1,6-bisphosphate => D-Fructose 6-phosphate. D-Fructose 1,6-bisphosphate + H2O <=> D-Fructose 6-phosphate + Orthophosphate (R00762, EC 3.1.3.11). Catalysed by fructose-1,6-bisphosphatase I: fbp (LMORI2_17790).
7) D-Fructose 6-phosphate + D-Glyceraldehyde 3-phosphate => D-Erythrose 4-phosphate + D-Xylulose 5-phosphate. Reaction R01067.
8) D-Erythrose 4-phosphate + Glycerone phosphate => Sedoheptulose 1,7-bisphosphate. Sedoheptulose 1,7-bisphosphate <=> Glycerone phosphate + D-Erythrose 4-phosphate (R01829, EC 4.1.2.13). Catalysed by fructose-bisphosphate aldolase, class II: fba.
9) From the product of step 7: D-Erythrose 4-phosphate + D-Fructose 6-phosphate => Sedoheptulose 7-phosphate + D-Glyceraldehyde 3-phosphate. Sedoheptulose 7-phosphate + D-Glyceraldehyde 3-phosphate <=> D-Erythrose 4-phosphate + D-Fructose 6-phosphate (R08575, EC 2.2.1.2). Catalysed by transaldolase: tal (LMORI2_03090).
10) From the product of step 8: Sedoheptulose 1,7-bisphosphate => Sedoheptulose 7-phosphate. Reaction R01845.
11) Sedoheptulose 7-phosphate + D-Glyceraldehyde 3-phosphate => D-Ribose 5-phosphate + D-Xylulose 5-phosphate. Reaction R01641.
12) D-Ribose 5-phosphate <=> D-Ribulose 5-phosphate (R01056, EC 5.3.1.6). Catalysed by ribose 5-phosphate isomerase A: rpiA (LMORI2_14080).
13) From the product of step 11: D-Xylulose 5-phosphate => D-Ribulose 5-phosphate. D-Ribulose 5-phosphate <=> D-Xylulose 5-phosphate (R01529, EC 5.1.3.1). Catalysed by ribulose-phosphate 3-epimerase: rpe (LMORI2_23220).
14) D-Ribulose 5-phosphate => D-Ribulose 1,5-bisphosphate. Reaction R01523.

Further reactions:
(S)-Malate <=> Pyruvate + CO2. (S)-Malate + NADP+ <=> Pyruvate + CO2 + NADPH + H+ (R00216, EC 1.1.1.40). Catalysed by malate dehydrogenase (oxaloacetate-decarboxylating)(NADP+): LMORI2_03280.

Modules complete in this genome:
CAM (Crassulacean acid metabolism), dark (M00168)
